One subsystem of GCF_902166045.1 (pascalaldo/bigg_models_data), a genome-scale metabolic model of an organism or community that the file does not name: 4 reactions and 3 genes.
The model file names no subsystems; reactions are grouped by the subsystem or pathway that their identifiers have in BiGG, VMH, KEGG or MetaCyc, so a group may be only a fragment of its pathway.

1. Dihydrodipicolinate reductase (NADH) reversible, EC 1.3.1.26
   2,3-Dihydrodipicolinate + H+ + Nicotinamide adenine dinucleotide - reduced => Nicotinamide adenine dinucleotide + 2,3,4,5-Tetrahydrodipicolinate  (cytosol)
   Genes: CLOINNGCF_902166045_09950

2. L-2,3,4,5-tetrahydrodipicolinate N2-acetyltransferase, EC 2.3.1.-, 2.3.1.89
   Acetyl-CoA + H2O + 2,3,4,5-Tetrahydrodipicolinate <=> Coenzyme A + N-Acetyl-L-2-amino-6-oxopimelate  (cytosol)
   Genes: CLOINNGCF_902166045_09955

3. E N-acetyl-L,L-diaminopimelate aminotransferase, EC 2.6.1.-
   L-Glutamate + N-Acetyl-L-2-amino-6-oxopimelate <=> 2-Oxoglutarate + N6-Acetyl-LL-2,6-diaminoheptanedioate  (cytosol)

4. N-acetyl-L,L-diaminopimelate deacetylase, EC 3.5.1.47
   H2O + N6-Acetyl-LL-2,6-diaminoheptanedioate <=> LL-2,6-Diaminoheptanedioate + Acetate  (cytosol)
   Genes: CLOINNGCF_902166045_09925

Genes: CLOINNGCF_902166045_09925, CLOINNGCF_902166045_09950, CLOINNGCF_902166045_09955

Subsystem: Lysine biosynthesis